Glyoxylate and dicarboxylate metabolism in Coxiella burnetii CbuK_Q154
Subsystem of 434924.5 (emmamglass/PATHGENN), a genome-scale metabolic model of Coxiella burnetii CbuK_Q154. It holds 5 reactions and 12 genes.
The model file names no subsystems; reactions are grouped by the subsystem or pathway that their identifiers have in BiGG, VMH, KEGG or MetaCyc, so a group may be only a fragment of its pathway.
Gene identifiers with a prefix, such as cbu:CBU_1277, appear to be sequence matches in KEGG and can belong to other species.

1. 2-Keto-4-Hydroxyglutaric Aldolase (rxn18964_c), EC 4.1.3.16, 4.1.3.42
   4-Hydroxy-2-oxoglutarate <=> Glyoxalate + Pyruvate  (cytosol)
   Genes: cbu:CBU_1277

2. Aminomethyltransferase (rxn19763_c), EC 1.4.4.2, 1.8.1.4, 2.1.2.10
   NAD + Glycine + Tetrahydrofolate <=> NADH + CO2 + NH3 + 5-10-Methylenetetrahydrofolate  (cytosol)
   Genes: cbu:CBU_1714 or cbd:CBUD_0289 or cbc:CbuK_1396 or cbc:CbuK_0295 or nmv:NITMOv2_0944 or cbu:CBU_1715

3. Phosphoglycolate Phosphatase, Glyoxysomal (rxn35247_c), EC 3.1.3.18
   2-Phosphoglycolate + H2O => Glycolate + Phosphate  (cytosol)
   Genes: cbd:CBUD_1248 or acu:Atc_0078

4. CAT (rxn31381_c), EC 1.11.1.21, 1.11.1.6
   2 H2O2 => 2 H2O + O2  (cytosol)
   Genes: cbc:CbuK_0476 or rsa:RSal33209_0845

5. Nad+ Oxidoreductase (rxn33328_c), EC 1.17.1.9, 1.2.1.2
   NAD + Formate => NADH + CO2  (cytosol)
   Genes: hth:HTH_1680

Genes: cbu:CBU_1277, cbu:CBU_1714, cbd:CBUD_0289, cbc:CbuK_1396, cbc:CbuK_0295, nmv:NITMOv2_0944, cbu:CBU_1715, cbd:CBUD_1248, acu:Atc_0078, cbc:CbuK_0476, rsa:RSal33209_0845, hth:HTH_1680